di-trans,poly-cis-undecaprenyl phosphate biosynthesis in an organism or community that the file does not name
Subsystem of CAG-269_sp904419495 (ParkinsonLab/Chicken_microbiome), a genome-scale metabolic model of an organism or community that the file does not name. It holds 9 reactions and 2 genes.

reaction | equation | compartment | EC | gene rule | PMID
(2E,6E)-farnesyl-diphosphate:isopentenyl-diphosphate cistransferase (adding 8 isopentenyl units) | 7 Isopentenyldiphosphate + trans,trans,cis-Geranylgeranyl diphosphate → 7 PPi + 7 H+ + Bactoprenyl diphosphate | cytosol | 2.5.1.31 | k141_193_1302_2003 | -
Undecaprenyl-diphosphate phosphohydrolase | H2O + Bactoprenyl diphosphate → Phosphate + 2 H+ + Undecaprenylphosphate | cytosol | 3.6.1.27 | k141_592_7982_7185 | -
trans,trans,cis-geranylgeranyl-diphosphate:isopentenyl-diphosphate | H+ + Isopentenyldiphosphate + trans,trans,cis-Geranylgeranyl diphosphate → PPi + ditrans,dicis-Pentaprenyl diphosphate | cytosol | 2.5.1.31 | k141_193_1302_2003 | -
ditrans,dicis-pentaprenyl-diphosphate:isopentenyl-diphosphate | Isopentenyldiphosphate + ditrans,dicis-Pentaprenyl diphosphate → PPi + H+ + ditrans,tricis-Hexaprenyl diphosphate | cytosol | 2.5.1.31 | k141_193_1302_2003 | -
ditrans,tricis-hexaprenyl-diphosphate:isopentenyl-diphosphate | Isopentenyldiphosphate + ditrans,tricis-Hexaprenyl diphosphate → PPi + H+ + ditrans,tetracis-Heptaprenyl diphosphate | cytosol | 2.5.1.31 | k141_193_1302_2003 | -
ditrans,tetracis-heptaprenyl-diphosphate:isopentenyl-diphosphate | Isopentenyldiphosphate + ditrans,tetracis-Heptaprenyl diphosphate → PPi + H+ + ditrans,pentacis-Octaprenyl diphosphate | cytosol | 2.5.1.31 | k141_193_1302_2003 | -
ditrans,pentacis-octaprenyl-diphosphate:isopentenyl-diphosphate | Isopentenyldiphosphate + ditrans,pentacis-Octaprenyl diphosphate → PPi + H+ + ditrans,hexacis-Nonaprenyl diphosphate | cytosol | 2.5.1.31 | k141_193_1302_2003 | -
ditrans,hexacis-nonaprenyl-diphosphate:isopentenyl-diphosphate | Isopentenyldiphosphate + ditrans,hexacis-Nonaprenyl diphosphate → PPi + 3 H+ + all trans Decaprenyl diphosphate | cytosol | 2.5.1.31 | k141_193_1302_2003 | -
Di-trans-poly-cis-decaprenylcistransferase | Isopentenyldiphosphate + all trans Decaprenyl diphosphate → PPi + H+ + Bactoprenyl diphosphate | cytosol | 2.5.1.31 | k141_193_1302_2003 | -

Genes: k141_592_7982_7185, k141_193_1302_2003